Pathway: Fatty acid metabolism - Thermotoga petrophila RKU-1
KEGG pathway tpt01212
Organism: Thermotoga petrophila RKU-1 (Prokaryotes > Bacteria > Thermotogota > Thermotoga)
Derived from the reference map by orthology, which does not show that the pathway is active here.
Class: Pathway map

Fatty acid biosynthesis, elongation (module M00083, complete in this genome)
(1) Acetyl-[acyl-carrier protein] + Malonyl-[acyl-carrier protein] => Acetoacetyl-[acp]. Acetyl-[acyl-carrier protein] + Malonyl-[acyl-carrier protein] <=> Acetoacetyl-[acp] + CO2 + Acyl-carrier protein (R04355, EC 2.3.1.179). Catalysed by 3-oxoacyl-[acyl-carrier-protein] synthase II: Tpet_0126.
(2) Acetoacetyl-[acp] => (3R)-3-Hydroxybutanoyl-[acyl-carrier protein]. (3R)-3-Hydroxybutanoyl-[acyl-carrier protein] + NADP+ <=> Acetoacetyl-[acp] + NADPH + H+ (R04533, EC 1.1.1.100). Catalysed by 3-oxoacyl-[acyl-carrier protein] reductase: Tpet_1020, Tpet_1580.
(3) (3R)-3-Hydroxybutanoyl-[acyl-carrier protein] => But-2-enoyl-[acyl-carrier protein]. (3R)-3-Hydroxybutanoyl-[acyl-carrier protein] <=> But-2-enoyl-[acyl-carrier protein] + H2O (R04428, EC 4.2.1.59). Catalysed by 3-hydroxyacyl-[acyl-carrier-protein] dehydratase: Tpet_0127.
(4) But-2-enoyl-[acyl-carrier protein] => Butyryl-[acp]. Butyryl-[acp] + NAD+ <=> But-2-enoyl-[acyl-carrier protein] + NADH + H+ (R04429, EC 1.3.1.9). Catalysed by enoyl-[acyl-carrier protein] reductase II: Tpet_0128.
(5) Butyryl-[acp] + Malonyl-[acyl-carrier protein] => 3-Oxohexanoyl-[acp]. Butyryl-[acp] + Malonyl-[acyl-carrier protein] <=> 3-Oxohexanoyl-[acp] + CO2 + Acyl-carrier protein (R04952, EC 2.3.1.179). Catalysed by 3-oxoacyl-[acyl-carrier-protein] synthase II: Tpet_0126.
(6) 3-Oxohexanoyl-[acp] => (3R)-3-Hydroxyhexanoyl-[acyl-carrier protein]. (3R)-3-Hydroxyhexanoyl-[acyl-carrier protein] + NADP+ <=> 3-Oxohexanoyl-[acp] + NADPH + H+ (R04953, EC 1.1.1.100). Catalysed by 3-oxoacyl-[acyl-carrier protein] reductase: Tpet_1020, Tpet_1580.
(7) (3R)-3-Hydroxyhexanoyl-[acyl-carrier protein] => trans-Hex-2-enoyl-[acp]. (3R)-3-Hydroxyhexanoyl-[acyl-carrier protein] <=> trans-Hex-2-enoyl-[acp] + H2O (R04954, EC 4.2.1.59). Catalysed by 3-hydroxyacyl-[acyl-carrier-protein] dehydratase: Tpet_0127.
(8) trans-Hex-2-enoyl-[acp] => Hexanoyl-[acp]. Hexanoyl-[acp] + NAD+ <=> trans-Hex-2-enoyl-[acp] + NADH + H+ (R04955, EC 1.3.1.9). Catalysed by enoyl-[acyl-carrier protein] reductase II: Tpet_0128.
(9) Hexanoyl-[acp] + Malonyl-[acyl-carrier protein] => 3-Oxooctanoyl-[acp]. Hexanoyl-[acp] + Malonyl-[acyl-carrier protein] <=> 3-Oxooctanoyl-[acp] + CO2 + Acyl-carrier protein (R04957, EC 2.3.1.179). Catalysed by 3-oxoacyl-[acyl-carrier-protein] synthase II: Tpet_0126.
(10) 3-Oxooctanoyl-[acp] => (3R)-3-Hydroxyoctanoyl-[acyl-carrier protein]. (3R)-3-Hydroxyoctanoyl-[acyl-carrier protein] + NADP+ <=> 3-Oxooctanoyl-[acp] + NADPH + H+ (R04536, EC 1.1.1.100). Catalysed by 3-oxoacyl-[acyl-carrier protein] reductase: Tpet_1020, Tpet_1580.
(11) (3R)-3-Hydroxyoctanoyl-[acyl-carrier protein] => trans-Oct-2-enoyl-[acp]. (3R)-3-Hydroxyoctanoyl-[acyl-carrier protein] <=> trans-Oct-2-enoyl-[acp] + H2O (R04537, EC 4.2.1.59). Catalysed by 3-hydroxyacyl-[acyl-carrier-protein] dehydratase: Tpet_0127.
(12) trans-Oct-2-enoyl-[acp] => Octanoyl-[acp]. Octanoyl-[acp] + NAD+ <=> trans-Oct-2-enoyl-[acp] + NADH + H+ (R04958, EC 1.3.1.9). Catalysed by enoyl-[acyl-carrier protein] reductase II: Tpet_0128.
(13) Octanoyl-[acp] + Malonyl-[acyl-carrier protein] => 3-Oxodecanoyl-[acp]. Octanoyl-[acp] + Malonyl-[acyl-carrier protein] <=> 3-Oxodecanoyl-[acp] + CO2 + Acyl-carrier protein (R04960, EC 2.3.1.179). Catalysed by 3-oxoacyl-[acyl-carrier-protein] synthase II: Tpet_0126.
(14) 3-Oxodecanoyl-[acp] => (3R)-3-Hydroxydecanoyl-[acyl-carrier protein]. (3R)-3-Hydroxydecanoyl-[acyl-carrier protein] + NADP+ <=> 3-Oxodecanoyl-[acp] + NADPH (R04534, EC 1.1.1.100). Catalysed by 3-oxoacyl-[acyl-carrier protein] reductase: Tpet_1020, Tpet_1580.
(15) (3R)-3-Hydroxydecanoyl-[acyl-carrier protein] => trans-Dec-2-enoyl-[acp]. (3R)-3-Hydroxydecanoyl-[acyl-carrier protein] <=> trans-Dec-2-enoyl-[acp] + H2O (R04535, EC 4.2.1.59). Catalysed by 3-hydroxyacyl-[acyl-carrier-protein] dehydratase: Tpet_0127.
(16) trans-Dec-2-enoyl-[acp] => Decanoyl-[acp]. Decanoyl-[acp] + NAD+ <=> trans-Dec-2-enoyl-[acp] + NADH + H+ (R04961, EC 1.3.1.9). Catalysed by enoyl-[acyl-carrier protein] reductase II: Tpet_0128.
(17) Decanoyl-[acp] + Malonyl-[acyl-carrier protein] => 3-Oxododecanoyl-[acp]. Decanoyl-[acp] + Malonyl-[acyl-carrier protein] <=> 3-Oxododecanoyl-[acp] + CO2 + Acyl-carrier protein (R04963, EC 2.3.1.179). Catalysed by 3-oxoacyl-[acyl-carrier-protein] synthase II: Tpet_0126.
(18) 3-Oxododecanoyl-[acp] => (3R)-3-Hydroxydodecanoyl-[acyl-carrier protein]. (3R)-3-Hydroxydodecanoyl-[acyl-carrier protein] + NADP+ <=> 3-Oxododecanoyl-[acp] + NADPH + H+ (R04964, EC 1.1.1.100). Catalysed by 3-oxoacyl-[acyl-carrier protein] reductase: Tpet_1020, Tpet_1580.
(19) (3R)-3-Hydroxydodecanoyl-[acyl-carrier protein] => trans-Dodec-2-enoyl-[acp]. (3R)-3-Hydroxydodecanoyl-[acyl-carrier protein] <=> trans-Dodec-2-enoyl-[acp] + H2O (R04965, EC 4.2.1.59). Catalysed by 3-hydroxyacyl-[acyl-carrier-protein] dehydratase: Tpet_0127.
(20) trans-Dodec-2-enoyl-[acp] => Dodecanoyl-[acyl-carrier protein]. Dodecanoyl-[acyl-carrier protein] + NAD+ <=> trans-Dodec-2-enoyl-[acp] + NADH + H+ (R04724, EC 1.3.1.9). Catalysed by enoyl-[acyl-carrier protein] reductase II: Tpet_0128.
(21) Dodecanoyl-[acyl-carrier protein] + Malonyl-[acyl-carrier protein] => 3-Oxotetradecanoyl-[acp]. Dodecanoyl-[acyl-carrier protein] + Malonyl-[acyl-carrier protein] <=> 3-Oxotetradecanoyl-[acp] + CO2 + Acyl-carrier protein (R04726, EC 2.3.1.179). Catalysed by 3-oxoacyl-[acyl-carrier-protein] synthase II: Tpet_0126.
(22) 3-Oxotetradecanoyl-[acp] => (3R)-3-Hydroxytetradecanoyl-[acyl-carrier protein]. (3R)-3-Hydroxytetradecanoyl-[acyl-carrier protein] + NADP+ <=> 3-Oxotetradecanoyl-[acp] + NADPH + H+ (R04566, EC 1.1.1.100). Catalysed by 3-oxoacyl-[acyl-carrier protein] reductase: Tpet_1020, Tpet_1580.
(23) (3R)-3-Hydroxytetradecanoyl-[acyl-carrier protein] => trans-Tetradec-2-enoyl-[acp]. (3R)-3-Hydroxytetradecanoyl-[acyl-carrier protein] <=> trans-Tetradec-2-enoyl-[acp] + H2O (R04568, EC 4.2.1.59). Catalysed by 3-hydroxyacyl-[acyl-carrier-protein] dehydratase: Tpet_0127.
(24) trans-Tetradec-2-enoyl-[acp] => Tetradecanoyl-[acp]. Tetradecanoyl-[acp] + NAD+ <=> trans-Tetradec-2-enoyl-[acp] + NADH + H+ (R04966, EC 1.3.1.9). Catalysed by enoyl-[acyl-carrier protein] reductase II: Tpet_0128.
(25) Tetradecanoyl-[acp] + Malonyl-[acyl-carrier protein] => 3-Oxohexadecanoyl-[acp]. Tetradecanoyl-[acp] + Malonyl-[acyl-carrier protein] <=> 3-Oxohexadecanoyl-[acp] + CO2 + Acyl-carrier protein (R04968, EC 2.3.1.179). Catalysed by 3-oxoacyl-[acyl-carrier-protein] synthase II: Tpet_0126.
(26) 3-Oxohexadecanoyl-[acp] => (3R)-3-Hydroxypalmitoyl-[acyl-carrier protein]. (3R)-3-Hydroxypalmitoyl-[acyl-carrier protein] + NADP+ <=> 3-Oxohexadecanoyl-[acp] + NADPH + H+ (R04543, EC 1.1.1.100). Catalysed by 3-oxoacyl-[acyl-carrier protein] reductase: Tpet_1020, Tpet_1580.
(27) (3R)-3-Hydroxypalmitoyl-[acyl-carrier protein] => trans-Hexadec-2-enoyl-[acp]. (3R)-3-Hydroxypalmitoyl-[acyl-carrier protein] <=> trans-Hexadec-2-enoyl-[acp] + H2O (R04544, EC 4.2.1.59). Catalysed by 3-hydroxyacyl-[acyl-carrier-protein] dehydratase: Tpet_0127.
(28) trans-Hexadec-2-enoyl-[acp] => Hexadecanoyl-[acp]. Hexadecanoyl-[acp] + NAD+ <=> trans-Hexadec-2-enoyl-[acp] + NADH + H+ (R04969, EC 1.3.1.9). Catalysed by enoyl-[acyl-carrier protein] reductase II: Tpet_0128.

Further reactions
* Malonyl-CoA => Malonyl-[acyl-carrier protein]. Malonyl-CoA + Acyl-carrier protein <=> CoA + Malonyl-[acyl-carrier protein] (R01626, EC 2.3.1.39). Catalysed by [acyl-carrier-protein] S-malonyltransferase: Tpet_0130.
* Hexadecanoyl-[acp] => 3-Oxostearoyl-[acp]. Hexadecanoyl-[acp] + Malonyl-[acyl-carrier protein] <=> 3-Oxostearoyl-[acp] + Acyl-carrier protein + CO2 (R07762, EC 2.3.1.179). Catalysed by 3-oxoacyl-[acyl-carrier-protein] synthase II: Tpet_0126.
* 3-Oxostearoyl-[acp] => (3R)-3-Hydroxyoctadecanoyl-[acyl-carrier protein]. 3-Oxostearoyl-[acp] + NADPH + H+ <=> (3R)-3-Hydroxyoctadecanoyl-[acyl-carrier protein] + NADP+ (R07763, EC 1.1.1.100). Catalysed by 3-oxoacyl-[acyl-carrier protein] reductase: Tpet_1020, Tpet_1580.
* (3R)-3-Hydroxyoctadecanoyl-[acyl-carrier protein] => (2E)-Octadecenoyl-[acp]. (3R)-3-Hydroxyoctadecanoyl-[acyl-carrier protein] <=> (2E)-Octadecenoyl-[acp] + H2O (R07764, EC 2.3.1.-, 4.2.1.-). Catalysed by 3-hydroxyacyl-[acyl-carrier-protein] dehydratase: Tpet_0127.
* (2E)-Octadecenoyl-[acp] => Octadecanoyl-[acyl-carrier protein]. (2E)-Octadecenoyl-[acp] + NADH + H+ <=> Octadecanoyl-[acyl-carrier protein] + NAD+ (R07765, EC 1.3.1.9). Catalysed by enoyl-[acyl-carrier protein] reductase II: Tpet_0128.

Modules complete in this genome
* Fatty acid biosynthesis, elongation (M00083)
